761 (emmaatlls/git_repository_emma): Exchange and demand reactions
Organism: an organism or community that the file does not name
12 reactions.

Boundary reactions, extracellular space, both ways: Trans 4 Hydroxy L proline; Arbutin 6-phosphate; D-Galacturonate; Melibiose; D-Mannitol 1-phosphate; Oxalate; L-Rhamnose.
Boundary reactions, cytosol, leaves the system: 5'-deoxyribose; 5-Methylthio-5-deoxy-D-ribulose 1-phosphate; 2-Octaprenyl-6-hydroxyphenol; Heme O C49H56FeN4O5; Molybdate.